One subsystem of KBase model GCF_001908775.1, a genome-scale metabolic model of Xanthomonas hortorum pv. gardneri: 7 reactions and 13 genes.
The model file names no subsystems; reactions are grouped by the subsystem or pathway that their identifiers have in BiGG, VMH, KEGG or MetaCyc, so a group may be only a fragment of its pathway.

1. 2-phenylacetamide amidohydrolase, EC 3.5.1.4
   H2O + H+ + 2-Phenylacetamide <=> NH3 + PACT  (cytosol)
   Genes: BI317_RS11655 and BI317_RS11565
   KEGG R02540

2. L-Phenylalanine,tetrahydrobiopterin:oxygen oxidoreductase (4-hydroxylating), EC 1.14.16.1
   O2 + L-Phenylalanine + Tetrahydrobiopterin => H2O + L-Tyrosine + Dihydrobiopterin  (cytosol)
   Genes: BI317_RS23915
   KEGG R01795

3. (S)-3-hydroxyacyl-CoA:NAD+ oxidoreductase, EC 1.1.1.157, 1.1.1.35
   NAD + 4 H+ + (3S)-3-Hydroxyadipyl-CoA <=> NADH + 3-Oxoadipyl-CoA  (cytosol)
   Genes: BI317_RS12720 and BI317_RS07680 and BI317_RS07730
   KEGG R06941

4. 4-hydroxy-2-oxopentanoate pyruvate-lyase (acetaldehyde-forming), EC 4.1.3.39
   Pyruvate + Acetaldehyde <=> 4-Hydroxy-2-oxovalerate  (cytosol)
   Genes: BI317_RS17900
   KEGG R00750

5. 2-oxopent-4-enoate hydratase, EC 4.2.1.80
   H2O + Oxopent-4-enoate => 4-Hydroxy-2-oxovalerate  (cytosol)
   Genes: BI317_RS23985
   KEGG R02601

6. L-Phenylalanine:2-oxoglutarate aminotransferase, EC 2.6.1.1, 2.6.1.5, 2.6.1.57
   2-Oxoglutarate + L-Phenylalanine <=> L-Glutamate + Phenylpyruvate  (cytosol)
   Genes: BI317_RS13610 or (BI317_RS15115 and BI317_RS19200) or BI317_RS00900
   KEGG R00694

7. Phenylpyruvate:oxygen oxidoreductase (hydroxylating,decarboxylating), EC 1.13.11.27
   O2 + Phenylpyruvate => CO2 + 2-Hydroxyphenylacetate  (cytosol)
   Genes: BI317_RS21690
   KEGG R01372

Genes: BI317_RS11655, BI317_RS11565, BI317_RS21690, BI317_RS23915, BI317_RS12720, BI317_RS07680, BI317_RS07730, BI317_RS17900, BI317_RS23985, BI317_RS13610, BI317_RS15115, BI317_RS19200, BI317_RS00900

Subsystem: Phenylalanine metabolism